One subsystem of cerevisiaeMod3accoa (notblank/Sacaromises-B-and-C), a genome-scale metabolic model of Saccharomyces cerevisiae S288C: 19 reactions and 14 genes.
The model file names no subsystems; reactions are grouped by the subsystem or pathway that their identifiers have in BiGG, VMH, KEGG or MetaCyc, so a group may be only a fragment of its pathway.

reaction | equation | compartment | EC | gene rule | PMID
L aminoadipate semialdehyde dehydrogenase  NADPH | L 2 Aminoadipate + ATP + H+ + NADPH -> L 2 Aminoadipate 6 semialdehyde + AMP + NADP+ + Diphosphate | cytosol | 1.2.1.95, 1.2.1. | LYS2 [YBR115C] and LYS5 [YGL154C] | -
Saccharopine dehydrogenase  NADP  L glutamate forming | L 2 Aminoadipate 6 semialdehyde + L-Glutamate + H+ + NADPH <-> H2O + NADP+ + L Saccharopine | cytosol | 1.5.1.10, 1.5.1.9 | LYS9 [YNR050C] | -
Saccharopine dehydrogenase  NAD  L lysine forming | H2O + NAD+ + L Saccharopine <-> 2-Oxoglutarate + H+ + L-Lysine + NADH | cytosol | 1.5.1.7 | LYS1 [YIR034C] | -
L aminoadipate semialdehyde dehydrogenase  NADH | L 2 Aminoadipate + ATP + H+ + NADH -> L 2 Aminoadipate 6 semialdehyde + AMP + NAD+ + Diphosphate | cytosol | 1.2.1.31 | LYS2 [YBR115C] and LYS5 [YGL154C] | -
Aspartate kinase | L-Aspartate + ATP -> 4-Phospho-L-aspartate + ADP | cytosol | 2.7.2.4 | HOM3 [YER052C] | -
Aspartate-semialdehyde dehydrogenase | 4-Phospho-L-aspartate + H+ + NADPH -> L-Aspartate 4-semialdehyde + NADP+ + Phosphate | cytosol | 1.2.1.11 | HOM2 [YDR158W] | -
Homoserine dehydrogenase (NADPH) | L-Aspartate 4-semialdehyde + H+ + NADPH -> L-Homoserine + NADP+ | cytosol | 1.1.1.3 | HOM6 [YJR139C] | -
Homoserine kinase | ATP + L-Homoserine -> ADP + H+ + O-Phospho-L-homoserine | cytosol | 2.7.1.39 | THR1 [YHR025W] | -
Threonine synthase | H2O + O-Phospho-L-homoserine -> Phosphate + L-Threonine | cytosol | 4.2.3.1 | THR4 [YCR053W] | -
Threonine aldolase | L-Threonine -> Acetaldehyde + Glycine | cytosol | 4.1.2.48, 4.1.2.5 | GLY1 [YEL046C] | -
L-allo-threonine dehydrogenase | L-Allo-threonine + NADP+ <-> L-2-Amino-3-oxobutanoate + H+ + NADPH | cytosol | 1.1.1.381 | ORA1 [YMR226C] | -
L-2-amino-3-oxobutanoate decarboxylation (spontaneous) | L-2-Amino-3-oxobutanoate + H+ -> Aminoacetone + CO2 | cytosol | 1.1.1.381 | - | -
2 methylcitrate dehydratase  mitochondrial | 2 Hydroxybutane 1 2 4 tricarboxylate <-> But 1 ene 1 2 4 tricarboxylate + H2O | mitochondria | - | - | -
Homoacontinate hydratase  mitochondrial | But 1 ene 1 2 4 tricarboxylate + H2O <-> Homoisocitrate | mitochondria | 4.2.1.114, 4.2.1.36 | LYS4 [YDR234W] | -
Homoisocitrate dehydrogenase | Homoisocitrate + NAD+ <-> H+ + NADH + Oxaloglutarate | mitochondria | 1.1.1.155, 1.1.1.286, 1.1.1.87 | LYS12 [YIL094C] | -
Non enzymatic reaction | H+ + Oxaloglutarate <-> 2 Oxoadipate + CO2 | mitochondria | 1.1.1.286, 1.1.1.87 | - | -
L-allo-Threonine Aldolase | L-Allo-threonine -> Acetaldehyde + Glycine | cytosol | - | GLY1 [YEL046C] | -
L threonine deaminase  mitochondrial | L-Threonine -> 2-Oxobutanoate + Ammonium | mitochondria | 4.3.1.19 | ILV1 [YER086W] | -
2 Oxobutanoate dehydrogenase | 2-Oxobutanoate + CoA + NAD+ -> CO2 + NADH + Propanoyl-CoA | mitochondria | - | - | -

Subsystem: Threonine and Lysine Metabolism